Bacteroides sp. 2_1_22 (cgj-tang/MAMBO_MCMC_run): genome-scale metabolic model of Bacteroides sp.
File Bacteroides_31.xml in the GitHub repository cgj-tang/MAMBO_MCMC_run.

The model has 1084 reactions, 979 metabolites and 869 genes. Metabolites by compartment: cytosol 888, extracellular 91.
The model file names no subsystems; reactions are grouped by the subsystem or pathway that their identifiers have in BiGG, VMH, KEGG or MetaCyc, so a group may be only a fragment of its pathway.

Subsystems (reactions, genes):
- Glycerophospholipid metabolism: 106, 22
- Exchange and demand reactions: 85, 0
- Fatty acid synthesis: 79, 13
- Cofactor and Prosthetic Group Biosynthesis: 70, 69
- Nucleotide Salvage Pathway: 58, 29
- Transport, extracellular: 57, 33
- Cell Envelope Biosynthesis: 53, 38
- Alternate Carbon Metabolism: 52, 99
- Transport: 38, 36
- Valine, leucine, and isoleucine metabolism: 24, 13
- Arginine and proline metabolism: 22, 25
- Purine and Pyrimidine Biosynthesis: 22, 27
- Folate Metabolism: 19, 20
- Tyrosine, Tryptophan, and Phenylalanine Metabolism: 18, 21
- Glycolysis / Gluconeogenesis: 18, 37
- Nucleotide interconversion: 15, 9
- Reactions with no subsystem: 15, 14
- Peptide metabolism: 15, 5
- Pentose phosphate pathway: 15, 18
- Histidine metabolism: 14, 16
- Exchange/demand reaction: 14, 107
- Citric Acid Cycle: 13, 15
- Biotin metabolism: 11, 7
- Oxidative Phosphorylation: 11, 9
- Pyruvate metabolism: 10, 16
- Alanine and Aspartate Metabolism: 10, 20
- Threonine and Lysine Metabolism: 10, 12
- Cell wall biosynthesis: 10, 4
- Starch and sucrose metabolism: 9, 29
- Lipopolysaccharide Biosynthesis / Recycling: 9, 10
- Aminosugar metabolism: 7, 9
- Methionine and cysteine metabolism: 7, 10
- Glutamate metabolism: 7, 11
- Methionine Metabolism: 6, 6
- Glycine, serine, alanine, and threonine metabolism: 6, 8
- Cysteine Metabolism: 5, 11
- Vitamin B6 metabolism: 5, 3
- NAD Metabolism: 5, 7
- Glycine and Serine Metabolism: 5, 6
- Lysine metabolism: 4, 1
- Purine catabolism: 4, 1
- Membrane Lipid Metabolism: 4, 7
- Ubiquinone and other terpenoid-quinone biosynthesis: 4, 4
- Fatty acid activation: 4, 5
- Fructose and mannose metabolism: 4, 9
- Peptidoglycan Metabolism: 4, 3
- Butanoate metabolism: 3, 5
- Nucleotide Metabolism: 3, 3
- Respiration: 3, 12
- Lipopolysaccharide biosynthesis: 3, 5
- Terpenoid backbone biosynthesis: 3, 2
- COA SYNTHESIS: 3, 4
- Glyoxylate Metabolism: 3, 1
- Inositol phosphate metabolism: 3, 2
- Pentose and glucuronate interconversions: 3, 4
- TETRAHYDROBIOPTERIN METABOLISM: 3, 1
- Amino Acid Metabolism: 2, 3
- Aminosugars metabolism: 2, 15
- Thiamine metabolism: 2, 2
- Redox Metabolism: 2, 3
- Phenylalanine, tyrosine and tryptophan biosynthesis: 2, 3
- Plant polysaccharide degradation: 2, 10
- Nitrogen metabolism: 2, 1
- Porphyrin and chlorophyll metabolism: 2, 2
- Pyrimidine metabolism: 2, 3
- Glyoxylate and dicarboxylate metabolism: 2, 1
- Folate biosynthesis: 2, 2
- Riboflavin metabolism: 2, 3
- Galactose metabolism: 2, 7
- Purine synthesis: 2, 3
- Central Metabolism: 2, 4
- Methylglyoxal Metabolism: 2, 4
- Pyrimidine synthesis: 2, 1
- Gluconeogenesis: 2, 1
- Tryptophan metabolism: 2, 2
- Aminobenzoate degradation: 1, 5
- Murein Recycling: 1, 0
- Energy Production and Conversion: 1, 2
- UREA CYCLE: 1, 1
- Selenoamino acid metabolism: 1, 1
- Urea cycle/amino group metabolism: 1, 1
- Alternate Carbon and Nitrogen source, Amines and Polyamines Metabolism: 1, 2
- Fatty Acid Degradation: 1, 5
- Glycine, serine and threonine metabolism: 1, 1
- One carbon pool by folate: 1, 2
- Peptidoglycan biosynthesis: 1, 1
- Alternate Carbon and Nitrogen source, Dipeptide Metabolism: 1, 5
- Amino acids and related molecules: 1, 2
- Phenylalanine metabolism: 1, 1
- Tyrosine metabolism: 1, 1
- Anaplerotic Reactions: 1, 1
- Propanoate metabolism: 1, 2
- Oxidoreduction of electron transfer metabolites: 1, 10
- Nucleotides and nucleic acids: 1, 1
- Nicotinate and nicotinamide metabolism: 1, 1
- Purine metabolism: 1, 1
- Vitamin B2 metabolism: 1, 3
- Nitrate Reduction Pathway: 1, 2
- TCA cycle: 1, 1
- CoA Biosynthesis: 1, 1
- Raffinose Metabolism: 1, 1
- LIPOATE METABOLISM: 1, 1
- Nucleotides: 1, 2
- ROS Detoxification: 1, 1
- Cell wall: 1, 1
- Cofactor and Prosthetic Group Metabolism: 1, 6
- Sulfur metabolism: 1, 1
- Ubiquinone Biosynthesis: 1, 2

Biomass reaction biomass0: 0.0078094 acyl carrier protein + 0.092476 Peptidoglycan polymer (n subunits) + 0.50006 L-alanine + 0.0078094 S-Adenosyl-L-methionine + 0.28827 L-argininium(1+) + 0.23468 L-asparagine + 0.23468 L-aspartate(1-) + 40.1701 ATP + 0.0078094 calcium(2+) + 0.0078094 Chloride + 0.0078094 Coenzyme A + 0.0078094 Co2+ + 0.12988 CTP + 0.0078094 Cu2+ + 0.08898 L-cysteine + 0.011747 dATP + 0.011747 dCTP + 0.011747 dGTP + DNA replication + 0.011747 dTTP + 0.0078094 Flavin adenine dinucleotide oxidized + 0.0078094 Fe2+ + 0.0078094 Fe3+ + 0.25601 L-glutamine + 0.25601 L-glutamate(1-) + 0.5958 Glycine + 0.2091 GTP + 34.7965 Water + 0.092623 L-histidine + 0.28255 L-isoleucine + 0.0078094 potassium + 0.43866 L-leucine + 0.33355 L-lysinium(1+) + 0.14934 L-methionine + 0.0078094 magnesium + 0.0078094 Mn2+ + 0.0078094 Nicotinamide adenine dinucleotide + 0.0078094 Nicotinamide adenine dinucleotide phosphate + 0.18056 L-phenylalanine + 0.21543 L-proline + Protein biosynthesis + 0.0078094 Pyridoxal 5'-phosphate + 0.0078094 Riboflavin + RNA transcription + 0.2097 L-serine + 0.0078094 sulfate + 0.24665 L-threonine + 0.055157 L-tryptophan + 0.13425 L-tyrosine + 0.092476 Undecaprenyl diphosphate + 0.14027 UTP + 0.4116 L-valine + 0.0078094 Zinc => 0.092476 Peptidoglycan polymer (n-1 subunits) + 40 ADP + 0.0078094 apoprotein + Produced biomass + 40 proton + 39.9922 hydrogenphosphate + 0.6024 Diphosphate